Pathway: Cysteine and methionine metabolism - Mesomycoplasma hyopneumoniae J
KEGG pathway mhj00270
Organism: Mesomycoplasma hyopneumoniae J (Prokaryotes > Bacteria > Mycoplasmatota > Mesomycoplasma)
The steps and any description are KEGG's general ones. This genome's genes are matched to them by orthology.
Class: Metabolism > Amino acid metabolism

## Methionine degradation (module M00035, partly present)
(1) L-Methionine => S-Adenosyl-L-methionine. Orthophosphate + Diphosphate + S-Adenosyl-L-methionine <=> ATP + L-Methionine + H2O (R00177, EC 2.5.1.6). Catalysed by S-adenosylmethionine synthetase: metK (MHJ_0448).
(2) S-Adenosyl-L-methionine => S-Adenosyl-L-homocysteine. S-Adenosyl-L-methionine + DNA cytosine <=> S-Adenosyl-L-homocysteine + 5-Methylcytosine in DNA (R04858, EC 2.1.1.37). Catalysed by DNA (cytosine-5)-methyltransferase 1: ddem (MHJ_0615).
(3) S-Adenosyl-L-homocysteine => L-Homocysteine. Reaction R00192. No gene is listed for this step.
(4) L-Serine + L-Homocysteine => L-Cystathionine. Reaction R01290. No gene is listed for this step.

## Further reactions
5'-Methylthioadenosine => 5-Methylthio-D-ribose. 5'-Methylthioadenosine + H2O <=> Adenine + 5-Methylthio-D-ribose (R01401, EC 3.2.2.9). Catalysed by adenosylhomocysteine nucleosidase: pfs (MHJ_0472).
S-Adenosyl-L-homocysteine => S-Ribosyl-L-homocysteine. S-Adenosyl-L-homocysteine + H2O <=> S-Ribosyl-L-homocysteine + Adenine (R00194, EC 3.2.2.9). Catalysed by adenosylhomocysteine nucleosidase: pfs.
Mercaptopyruvate => 3-Mercaptolactate. 3-Mercaptolactate + NAD+ <=> Mercaptopyruvate + NADH + H+ (R03104, EC 1.1.1.27). Catalysed by L-lactate dehydrogenase: ldh (MHJ_0133), MHJ_0468.
